AGORA2 Escherichia coli O157 H7 str TW14359: Peptide metabolism
Organism: Escherichia coli O157 H7 str TW14359
18 reactions and 9 genes.

reaction | equation | compartment | EC | gene rule | PMID
Hydrolysis of L-alanyl-L-aspartate | L-alanyl-L-aspartate + H2O <=> L-alanine + L-aspartate | cytosol | 3.4.11.23 | ECSP_RS00870 or ECSP_RS27835 or ECSP_RS17370 or ECSP_RS05340 or ECSP_RS01385 or (ECSP_RS04775 or ECSP_RS04770) or ECSP_RS18045 or (ECSP_RS04775 or ECSP_RS28130 or ECSP_RS04770) | -
Hydrolysis of L-alanyl-L-glutamine | L-alanyl-L-glutamine + H2O <=> L-alanine + L-glutamine | cytosol | 3.4.11.23 | ECSP_RS00870 or ECSP_RS27835 or ECSP_RS17370 or ECSP_RS05340 or ECSP_RS01385 or (ECSP_RS04775 or ECSP_RS04770) or ECSP_RS18045 or (ECSP_RS04770 or ECSP_RS28130 or ECSP_RS04775) | -
Hydrolysis of L-alanyl-L-glutamate | L-alanyl-L-glutamate + H2O <=> L-alanine + L-glutamate | cytosol | 3.4.11.23 | ECSP_RS00870 or ECSP_RS27835 or ECSP_RS17370 or ECSP_RS05340 or ECSP_RS01385 or (ECSP_RS04775 or ECSP_RS04770) or ECSP_RS18045 or (ECSP_RS04775 or ECSP_RS28130 or ECSP_RS04770) | -
Hydrolysis of L-alanylglycine | L-alanylglycine + H2O <=> L-alanine + Glycine | cytosol | 3.4.11.23 | ECSP_RS00870 or ECSP_RS27835 or ECSP_RS17370 or ECSP_RS05340 or ECSP_RS01385 or (ECSP_RS04770 or ECSP_RS04775) or ECSP_RS18045 or (ECSP_RS04775 or ECSP_RS04770 or ECSP_RS28130) | -
Hydrolysis of L-alanyl-L-histidine | L-alanyl-L-histidine + H2O <=> L-alanine + L-histidine | cytosol | 3.4.11.23 | ECSP_RS00870 or ECSP_RS27835 or ECSP_RS17370 or ECSP_RS05340 or ECSP_RS01385 or (ECSP_RS04775 or ECSP_RS04770) or ECSP_RS18045 or (ECSP_RS04775 or ECSP_RS28130 or ECSP_RS04770) | -
Hydrolysis of L-alanyl-L-leucine | L-alanyl-L-leucine + H2O <=> L-alanine + L-leucine | cytosol | 3.4.11.23 | ECSP_RS00870 or ECSP_RS27835 or ECSP_RS17370 or ECSP_RS05340 or ECSP_RS01385 or (ECSP_RS04775 or ECSP_RS04770) or ECSP_RS18045 or (ECSP_RS04775 or ECSP_RS04770 or ECSP_RS28130) | -
Hydrolysis of L-alanyl-L-threonine | L-alanyl-L-threonine + H2O <=> L-alanine + L-threonine | cytosol | 3.4.11.23 | ECSP_RS00870 or ECSP_RS27835 or ECSP_RS17370 or ECSP_RS05340 or ECSP_RS01385 or (ECSP_RS04770 or ECSP_RS04775) or ECSP_RS18045 or (ECSP_RS28130 or ECSP_RS04770 or ECSP_RS04775) | -
Hydrolysis of L-methionyl-L-alanine | H2O + L-methionyl-L-alanine <=> L-alanine + L-methionine | cytosol | 3.4.11.23 | ECSP_RS00870 or ECSP_RS27835 or ECSP_RS17370 or ECSP_RS05340 or ECSP_RS01385 or (ECSP_RS04775 or ECSP_RS04770) or ECSP_RS18045 or (ECSP_RS04775 or ECSP_RS04770 or ECSP_RS28130) | -
Hydrolysis of Glycyl-L-methionine | Glycyl-L-methionine + H2O <=> Glycine + L-methionine | cytosol | 3.4.11.23 | ECSP_RS00870 or ECSP_RS27835 or ECSP_RS17370 or ECSP_RS05340 or ECSP_RS01385 or (ECSP_RS04775 or ECSP_RS04770) or ECSP_RS18045 or (ECSP_RS28130 or ECSP_RS04770 or ECSP_RS04775) | -
Hydrolysis of Glycyl-L-asparagine | Glycyl-L-asparagine + H2O <=> L-asparagine + Glycine | cytosol | 3.4.11.23 | ECSP_RS00870 or ECSP_RS27835 or ECSP_RS17370 or ECSP_RS05340 or ECSP_RS01385 or (ECSP_RS04770 or ECSP_RS04775) or ECSP_RS18045 or (ECSP_RS04775 or ECSP_RS28130 or ECSP_RS04770) | -
Hydrolysis of Glycyl-L-aspartate | Glycyl-L-aspartate + H2O <=> L-aspartate + Glycine | cytosol | 3.4.11.23 | ECSP_RS00870 or ECSP_RS27835 or ECSP_RS17370 or ECSP_RS05340 or ECSP_RS01385 or (ECSP_RS04770 or ECSP_RS04775) or ECSP_RS18045 or (ECSP_RS28130 or ECSP_RS04770 or ECSP_RS04775) | -
Hydrolysis of Glycyl-L-glutamine | Glycyl-L-glutamine + H2O <=> L-glutamine + Glycine | cytosol | 3.4.11.23 | ECSP_RS00870 or ECSP_RS27835 or ECSP_RS17370 or ECSP_RS05340 or ECSP_RS01385 or (ECSP_RS04770 or ECSP_RS04775) or ECSP_RS18045 or (ECSP_RS04775 or ECSP_RS28130 or ECSP_RS04770) | -
Hydrolysis of Glycyl-L-glutamate | Glycyl-L-glutamate + H2O <=> L-glutamate + Glycine | cytosol | 3.4.11.23 | ECSP_RS00870 or ECSP_RS27835 or ECSP_RS17370 or ECSP_RS05340 or ECSP_RS01385 or (ECSP_RS04770 or ECSP_RS04775) or ECSP_RS18045 or (ECSP_RS04770 or ECSP_RS28130 or ECSP_RS04775) | -
Hydrolysis of Glycylleucine | Glycylleucine + H2O <=> Glycine + L-leucine | cytosol | 3.4.11.2 | ECSP_RS00870 or ECSP_RS27835 or ECSP_RS17370 or ECSP_RS05340 or ECSP_RS01385 or (ECSP_RS04770 or ECSP_RS04775) or ECSP_RS18045 or (ECSP_RS28130 or ECSP_RS04770 or ECSP_RS04775) | -
Hydrolysis of Glycylphenylalanine | Glycylphenylalanine + H2O <=> Glycine + L-phenylalanine | cytosol | 3.4.11.2 | ECSP_RS00870 or ECSP_RS27835 or ECSP_RS17370 or ECSP_RS05340 or ECSP_RS01385 or (ECSP_RS04770 or ECSP_RS04775) or ECSP_RS18045 or (ECSP_RS04775 or ECSP_RS28130 or ECSP_RS04770) | -
Hydrolysis of Prolylglycine | Glycylproline + H2O <=> Glycine + L-proline | cytosol | 3.4.13.18 | ECSP_RS00870 or ECSP_RS27835 or ECSP_RS17370 or ECSP_RS05340 or ECSP_RS01385 or (ECSP_RS04775 or ECSP_RS04770) or ECSP_RS18045 or (ECSP_RS04775 or ECSP_RS04770 or ECSP_RS28130) | -
Hydrolysis of Glycyl-L-tyrosine | Glycyl-L-tyrosine + H2O <=> Glycine + L-tyrosine | cytosol | 3.4.11.23 | ECSP_RS00870 or ECSP_RS27835 or ECSP_RS17370 or ECSP_RS05340 or ECSP_RS01385 or (ECSP_RS04775 or ECSP_RS04770) or ECSP_RS18045 or (ECSP_RS04770 or ECSP_RS28130 or ECSP_RS04775) | -
Gly-Cys aminopeptidase | Gly-Cys + H2O => L-cysteine + Glycine | cytosol | - | ECSP_RS00870 or ECSP_RS27835 or ECSP_RS17370 or ECSP_RS05340 or ECSP_RS01385 or (ECSP_RS04770 or ECSP_RS04775) or ECSP_RS18045 or (ECSP_RS04775 or ECSP_RS04770 or ECSP_RS28130) | -